Glucocorticoid biosynthesis in Homo sapiens
Subsystem of blankName (saracardoso/Metabolic_Models), a genome-scale metabolic model of Homo sapiens. It holds 11 reactions and 8 genes.

1. MAR01979, EC 1.1.1.145
   NAD+ + pregnenolone => H+ + NADH + pregn-5-ene-3,20-dione  (cytosol)
   Genes: HSD3B1 or HSD3B2
   Evidence: PMID 2243100, 2770297, 1944309, 12832414
   Rhea 43925, 43924; KEGG R02216; MetaNetX MNXR123732 Closed in the default model.

2. MAR01980, EC 5.3.3.1
   pregn-5-ene-3,20-dione => progesterone  (cytosol)
   Genes: HSD3B1 or HSD3B2
   Evidence: PMID 2243100, 2770297, 1944309, 12832414
   Rhea 43929, 43928; MetaNetX MNXR123733 Closed in the default model.

3. MAR01981, EC 1.14.99.9
   H+ + NADPH + O2 + progesterone => 17alpha-hydroxyprogesterone + H2O + NADP+  (cytosol)
   Genes: CYP17A1
   Evidence: PMID 10406467
   MetaNetX MNXR124743

4. MAR01985, EC 1.14.99.-
   17alpha-hydroxyprogesterone + NADPH + O2 => 4-androstene-3,17-dione + acetate + H2O + NADP+  (cytosol)
   Genes: CYP17A1 or BCO2
   Evidence: PMID 7578007, 10049998, 10049998, 7578007
   KEGG R08206; MetaNetX MNXR102258 Closed in the default model.

5. MAR01988, EC 1.14.99.10
   17alpha-hydroxyprogesterone + H+ + NADPH + O2 => 11-deoxycortisol + H2O + NADP+  (cytosol)
   Genes: CYP21A2
   Evidence: PMID 3487786, 3038528
   MetaNetX MNXR124767

6. MAR01987, EC 1.14.99.-
   17alpha-hydroxyprogesterone + NADPH + O2 <=> 4-androstene-3,17-dione + acetate + H2O + NADP+  (endoplasmic reticulum)
   Genes: CYP17A1 or BCO2
   Evidence: PMID 7578007, 10049998, 10049998, 7578007
   KEGG R08206

7. MAR01995, EC 1.14.15.4
   11-deoxycortisol + H+ + NADPH + O2 => cortisol + H2O + NADP+  (mitochondria)
   Genes: CYP11B1 or CYP11B2
   Evidence: PMID 2592361, 1741400, 9536209
   KEGG R02843; MetaNetX MNXR107770, MNXR124769 Closed in the default model.

8. MAR02000, EC 1.14.15.4, 1.14.99.-
   cortisol + H+ + 2 NADPH + O2 => 11beta-hydroxyandrost-4-ene-3,17-dione + acetate + 2 H2O + 2 NADP+  (mitochondria)
   Genes: CYP17A1 or CYP11B1 or CYP11B2 or BCO2
   Evidence: PMID 10049998
   MetaNetX MNXR103723

9. MAR01996, EC 1.1.1.146
   cortisol + NADP+ => cortisone + H+ + NADPH  (cytosol)
   Genes: HSD11B1
   Evidence: PMID 1885595
   KEGG R02836; MetaNetX MNXR107764

10. MAR01999, EC 1.14.15.4, 1.14.99.9
   cortisol + H+ + 2 NADPH + O2 => 11beta-hydroxyandrost-4-ene-3,17-dione + acetate + 2 H2O + 2 NADP+  (cytosol)
   Genes: CYP17A1 or CYP11B1 or CYP11B2 or BCO2
   Evidence: PMID 10049998
   MetaNetX MNXR103723

11. MAR02001, EC 1.14.15.4, 1.14.99.-
   cortisol + H+ + 2 NADPH + O2 => 11beta-hydroxyandrost-4-ene-3,17-dione + acetate + 2 H2O + 2 NADP+  (endoplasmic reticulum)
   Genes: CYP17A1 or CYP11B1 or CYP11B2 or BCO2
   Evidence: PMID 10049998
   MetaNetX MNXR103724 Closed in the default model.